GCA_010120595.1 (dienerlab/2026_strain_course): putrescine degradation IV
Organism: an organism or community that the file does not name
3 reactions and 1 gene.

1. 3-aminopropanal:NAD+ oxidoreductase, EC 1.2.1.5
   2 H+ + NADH + beta-Alanine <=> H2O + NAD + 3-Aminopropanal  (cytosol)
   Genes: CP038020_1_1807

2. 4-aminobutanal:NAD+ 1-oxidoreductase, EC 1.2.1.3
   H2O + NAD + 4-Aminobutanal => 2 H+ + NADH + GABA  (cytosol)
   Genes: CP038020_1_1807

3. 1-pyrroline dehydrogenase, EC 1.2.1.19
   2 H2O + NAD + 1-Pyrroline => 2 H+ + NADH + GABA  (cytosol)
   Genes: CP038020_1_1807